Pathway: Amino sugar and nucleotide sugar metabolism - Burkholderia pseudomallei 1106a
KEGG pathway bpl00520
Organism: Burkholderia pseudomallei 1106a (Prokaryotes > Bacteria > Betaproteobacteria > Burkholderia)
The steps and any description are KEGG's general ones. This genome's genes are matched to them by orthology.
Only part of this genome's gene assignments is listed here.
Class: Metabolism > Glycan biosynthesis and metabolism

[UDP-MurNAc biosynthesis, Fru-6P => UDP-MurNAc (module M00995, complete in this genome)]
(1) D-Fructose 6-phosphate => D-Glucosamine 6-phosphate. L-Glutamine + D-Fructose 6-phosphate <=> L-Glutamate + D-Glucosamine 6-phosphate (R00768, EC 2.6.1.16). Catalysed by glutamine---fructose-6-phosphate transaminase (isomerizing): glmS (BURPS1106A_0336), BURPS1106A_0553, glmS (BURPS1106A_1458), glmS (BURPS1106A_A2740).
(2) D-Glucosamine 6-phosphate <=> alpha-D-Glucosamine 1-phosphate. alpha-D-Glucosamine 1-phosphate <=> D-Glucosamine 6-phosphate (R02060, EC 5.4.2.10). Catalysed by phosphoglucosamine mutase: glmM (BURPS1106A_1514).
(3) alpha-D-Glucosamine 1-phosphate => N-Acetyl-alpha-D-glucosamine 1-phosphate. Acetyl-CoA + alpha-D-Glucosamine 1-phosphate <=> CoA + N-Acetyl-alpha-D-glucosamine 1-phosphate (R05332, EC 2.3.1.157). Catalysed by bifunctional UDP-N-acetylglucosamine pyrophosphorylase / glucosamine-1-phosphate N-acetyltransferase: glmU (BURPS1106A_0337).
(4) N-Acetyl-alpha-D-glucosamine 1-phosphate => UDP-N-acetyl-alpha-D-glucosamine. UTP + N-Acetyl-alpha-D-glucosamine 1-phosphate <=> Diphosphate + UDP-N-acetyl-alpha-D-glucosamine (R00416, EC 2.7.7.23). Catalysed by bifunctional UDP-N-acetylglucosamine pyrophosphorylase / glucosamine-1-phosphate N-acetyltransferase: glmU.
(5) UDP-N-acetyl-alpha-D-glucosamine => UDP-N-acetyl-3-(1-carboxyvinyl)-D-glucosamine. Phosphoenolpyruvate + UDP-N-acetyl-alpha-D-glucosamine <=> UDP-N-acetyl-3-(1-carboxyvinyl)-D-glucosamine + Orthophosphate (R00660, EC 2.5.1.7). Catalysed by UDP-N-acetylglucosamine 1-carboxyvinyltransferase: murA (BURPS1106A_3726).
(6) UDP-N-acetyl-3-(1-carboxyvinyl)-D-glucosamine => UDP-N-acetylmuramate. UDP-N-acetylmuramate + NAD+ <=> UDP-N-acetyl-3-(1-carboxyvinyl)-D-glucosamine + NADH + H+ (R03191, EC 1.3.1.98). Catalysed by UDP-N-acetylmuramate dehydrogenase: murB (BURPS1106A_0920). Alternatively: UDP-N-acetylmuramate + NADP+ <=> UDP-N-acetyl-3-(1-carboxyvinyl)-D-glucosamine + NADPH + H+ (R03192, EC 1.3.1.98). Catalysed by UDP-N-acetylmuramate dehydrogenase: murB.

[GDP-D-Rha4N biosynthesis, Fru-6P => GDP-D-Rha4N (module M01006, complete in this genome)]
(1) D-Fructose 6-phosphate <=> D-Mannose 6-phosphate. D-Mannose 6-phosphate <=> D-Fructose 6-phosphate (R00772, EC 5.3.1.8). Catalysed by mannose-1-phosphate guanylyltransferase / mannose-6-phosphate isomerase: BURPS1106A_A2487.
(2) D-Mannose 6-phosphate <=> D-Mannose 1-phosphate (R01818, EC 5.4.2.8). Catalysed by phosphomannomutase / phosphoglucomutase: BURPS1106A_3119.
(3) D-Mannose 1-phosphate <=> GDP-mannose. GTP + D-Mannose 1-phosphate <=> Diphosphate + GDP-mannose (R00885, EC 2.7.7.13). Catalysed by mannose-1-phosphate guanylyltransferase / mannose-6-phosphate isomerase: BURPS1106A_A2487.
(4) GDP-mannose => GDP-4-dehydro-6-deoxy-D-mannose. GDP-mannose <=> GDP-4-dehydro-6-deoxy-D-mannose + H2O (R00888, EC 4.2.1.47). Catalysed by GDPmannose 4,6-dehydratase: BURPS1106A_3279, gmd (BURPS1106A_A2295).
(5) GDP-4-dehydro-6-deoxy-D-mannose => GDP-4-amino-4,6-dideoxy-alpha-D-mannose. GDP-4-amino-4,6-dideoxy-alpha-D-mannose + 2-Oxoglutarate <=> GDP-4-dehydro-6-deoxy-D-mannose + L-Glutamate (R10460, EC 2.6.1.102). Catalysed by perosamine synthetase: BURPS1106A_A0571.

[UDP-MurNAc biosynthesis, anhMurNAc => UDP-MurNAc (module M00996, complete in this genome)]
(1) 1,6-Anhydro-N-acetyl-beta-muramate => N-Acetylmuramic acid 6-phosphate. ATP + 1,6-Anhydro-N-acetyl-beta-muramate + H2O <=> ADP + N-Acetylmuramic acid 6-phosphate (R12755, EC 2.7.1.170). Catalysed by anhydro-N-acetylmuramic acid kinase: BURPS1106A_3408.
(2) N-Acetylmuramic acid 6-phosphate => N-Acetylmuramate. N-Acetylmuramic acid 6-phosphate + H2O <=> N-Acetylmuramate + Orthophosphate (R11785, EC 3.1.3.105). Catalysed by N-acetyl-D-muramate 6-phosphate phosphatase: gph (BURPS1106A_2955).
(3) N-Acetylmuramate => N-Acetylmuramic acid alpha-1-phosphate. Reaction R11024.
(4) N-Acetylmuramic acid alpha-1-phosphate => UDP-N-acetylmuramate. N-Acetylmuramic acid alpha-1-phosphate + UTP <=> UDP-N-acetylmuramate + Diphosphate (R11025, EC 2.7.7.99). Catalysed by N-acetyl-alpha-D-muramate 1-phosphate uridylyltransferase: BURPS1106A_0704.

[UDP-Glc biosynthesis, Glc => UDP-Glc (module M00549, complete in this genome)]
(1) alpha-D-Glucose => alpha-D-Glucose 6-phosphate. ATP + alpha-D-Glucose <=> ADP + alpha-D-Glucose 6-phosphate (R01786, EC 2.7.1.2). Catalysed by glucokinase: glk (BURPS1106A_3055).
(2) alpha-D-Glucose 6-phosphate <=> D-Glucose 1-phosphate. D-Glucose 1-phosphate <=> alpha-D-Glucose 6-phosphate (R00959, EC 5.4.2.2). Catalysed by phosphomannomutase / phosphoglucomutase: BURPS1106A_3119.
(3) D-Glucose 1-phosphate <=> UDP-glucose. Reaction R00289.

[Further reactions]
  UDP-glucose <=> UDP-alpha-D-galactose (R00291, EC 5.1.3.2). Catalysed by UDP-glucose 4-epimerase: galE (BURPS1106A_3124).
  UDP-N-acetyl-alpha-D-glucosamine <=> UDP-N-acetyl-D-mannosamine (R00420, EC 5.1.3.14). Catalysed by UDP-N-acetylglucosamine 2-epimerase (non-hydrolysing): BURPS1106A_A2748.
  N-Acetyl-D-glucosamine 6-phosphate => D-Glucosamine 6-phosphate. N-Acetyl-D-glucosamine 6-phosphate + H2O <=> D-Glucosamine 6-phosphate + Acetate (R02059, EC 3.5.1.25). Catalysed by N-acetylglucosamine-6-phosphate deacetylase: nagA (BURPS1106A_0552).
  N-Acetyl-D-glucosamine => N-Acetyl-D-glucosamine 6-phosphate. Protein N(pi)-phospho-L-histidine + N-Acetyl-D-glucosamine <=> Protein histidine + N-Acetyl-D-glucosamine 6-phosphate (R05199, EC 2.7.1.193). Catalysed by N-acetylglucosamine PTS system EIICBA or EIICB component: nagE (BURPS1106A_0555).
  Chitobiose => N-Acetyl-D-glucosamine. Chitobiose + H2O <=> 2 N-Acetyl-D-glucosamine (R00022, EC 3.2.1.52). Catalysed by hexosaminidase: BURPS1106A_0556.
  alpha-D-Glucose 6-phosphate <=> beta-D-Fructose 6-phosphate (R02740, EC 5.3.1.9). Catalysed by glucose-6-phosphate isomerase: pgi (BURPS1106A_2347).
  alpha-D-Glucose 6-phosphate <=> D-Fructose 6-phosphate (R13199, EC 5.3.1.9). Catalysed by glucose-6-phosphate isomerase: pgi.
  D-Glucose 1-phosphate <=> CDP-glucose. CTP + D-Glucose 1-phosphate <=> Diphosphate + CDP-glucose (R00956, EC 2.7.7.33). Catalysed by glucose-1-phosphate cytidylyltransferase: rfbF (BURPS1106A_A0568).
  D-Glucose 1-phosphate => dTDP-glucose. dTTP + D-Glucose 1-phosphate <=> Diphosphate + dTDP-glucose (R02328, EC 2.7.7.24). Catalysed by glucose-1-phosphate thymidylyltransferase: rfbA (BURPS1106A_3140).
  D-Fructose => D-Fructose 6-phosphate. ATP + D-Fructose <=> ADP + D-Fructose 6-phosphate (R00760, EC 2.7.1.4). Catalysed by fructokinase: BURPS1106A_0873.

[Modules complete in this genome]
  UDP-Glc biosynthesis, Glc => UDP-Glc (M00549)
  UDP-GlcNAc biosynthesis, prokaryotes, Fru-6P => UDP-GlcNAc (M00909)
  UDP-MurNAc biosynthesis, Fru-6P => UDP-MurNAc (M00995)
  GDP-D-Rha4N biosynthesis, Fru-6P => GDP-D-Rha4N (M01006)
  UDP-MurNAc biosynthesis, anhMurNAc => UDP-MurNAc (M00996)
  GDP-Man biosynthesis, Fru-6P => GDP-Man (M01000)
